ModelinRefCondition_fmettrna (SystemsBioinformatics/cbmpy): Sulfolipid Biosynthesis
Organism: an organism or community that the file does not name
10 reactions.
The model file names no subsystems; reactions are grouped by the subsystem or pathway that their identifiers have in BiGG, VMH, KEGG or MetaCyc, so a group may be only a fragment of its pathway.

1. UDP-6-sulfo-6-deoxyglucose sulfohydrolase, EC 3.13.1.1
   H+ + UDPglucose + Sulfite -> H2O + UDP-6-sulfoquinovose  (cytosol)

2. sulfoquinovosyltransferase  (n-C18_2)
   H2O + 1,2-Diacyl-sn-glycerol (dioctadec-9-12-dienoyl, n-C18_2) + UDP-6-sulfoquinovose -> H+ + UDP + Sulfoquinovosyldiacylglycerol (n-C18_2)  (cytosol)

3. sulfoquinovosyltransferase  (n-C18_0)
   H2O + 1,2-Diacyl-sn-glycerol (dioctadecanoyl, n-C18_0) + UDP-6-sulfoquinovose -> H+ + UDP + Sulfoquinovosyldiacylglycerol (n-C18_0)  (cytosol)

4. sulfoquinovosyltransferase  (n-C18_1)
   H2O + 1,2-Diacyl-sn-glycerol (dioctadec-9-enoyl, n-C18_1) + UDP-6-sulfoquinovose -> H+ + UDP + Sulfoquinovosyldiacylglycerol (n-C18_1)  (cytosol)

5. sulfoquinovosyltransferase  (n-C18_4)
   H2O + 1,2-Diacyl-sn-glycerol (dioctadec-6-9-12-15-tetraenoyl, n-C18_4) + UDP-6-sulfoquinovose -> H+ + UDP + Sulfoquinovosyldiacylglycerol (n-C18_4)  (cytosol)

6. sulfoquinovosyltransferase  (n-C18_3)
   H2O + 1,2-Diacyl-sn-glycerol (dioctadec-9-12-15-trienoyl, n-C18_3) + UDP-6-sulfoquinovose -> H+ + UDP + Sulfoquinovosyldiacylglycerol (n-C18_3)  (cytosol)

7. sulfoquinovosyltransferase  (n-C16_1)
   H2O + 1,2-Diacyl-sn-glycerol (dihexadec-9-enoyl, n-C16_1) + UDP-6-sulfoquinovose -> H+ + UDP + Sulfoquinovosyldiacylglycerol (n-C16_1)  (cytosol)

8. sulfoquinovosyltransferase  (n-C16_0)
   H2O + 1,2-Diacyl-sn-glycerol (dihexadecanoyl, n-C16_0) + UDP-6-sulfoquinovose -> H+ + UDP + Sulfoquinovosyldiacylglycerol (n-C16_0)  (cytosol)

9. sulfoquinovosyltransferase  (n-C18_1)
   H2O + 1,2-Diacyl-sn-glycerol (dioctadec-11-enoyl, n-C18_1) + UDP-6-sulfoquinovose -> H+ + UDP + Sulfoquinovosyldiacylglycerol (n-C18_1)  (cytosol)

10. sulfoquinovosyltransferase  (n-C18_3)
   H2O + 1,2-Diacyl-sn-glycerol (dioctadec-6-9-12-trienoyl, n-C18_3) + UDP-6-sulfoquinovose -> H+ + UDP + Sulfoquinovosyldiacylglycerol (n-C18_3)  (cytosol)